Cardiolipin Biosynthesis CL(16:0/a-17:0/i-21:0/25:0) (SMP0208494)

Organism: Homo sapiens
Category: Metabolic

Description:
Cardiolipin (CL) is an important component of the inner mitochondrial membrane where it constitutes about 20% of the total lipid composition. It is essential for the optimal function of numerous enzymes that are involved in mitochondrial energy metabolism (Wikipedia). Cardiolipin biosynthesis occurs mainly in the mitochondria, but there also exists an alternative synthesis route for CDP-diacylglycerol that takes place in the endoplasmic reticulum. This second route may supplement this pathway. All membrane-localized enzymes are coloured dark green in the image. First, dihydroxyacetone phosphate (or glycerone phosphate) from glycolysis is used by the cytosolic enzyme glycerol-3-phosphate dehydrogenase [NAD(+)] to synthesize sn-glycerol 3-phosphate. Second, the mitochondrial outer membrane enzyme glycerol-3-phosphate acyltransferase esterifies an acyl-group to the sn-1 position of sn-glycerol 3-phosphate to form 1-acyl-sn-glycerol 3-phosphate (lysophosphatidic acid or LPA). Third, the enzyme 1-acyl-sn-glycerol-3-phosphate acyltransferase converts LPA into phosphatidic acid (PA or 1,2-diacyl-sn-glycerol 3-phosphate) by esterifying an acyl-group to the sn-2 position of the glycerol backbone. PA is then transferred to the inner mitochondrial membrane to continue cardiolipin synthesis. Fourth, magnesium-dependent phosphatidate cytidylyltransferase catalyzes the conversion of PA into CDP-diacylglycerol. Fifth, CDP-diacylglycerol--glycerol-3-phosphate 3-phosphatidyltransferase synthesizes phosphatidylglycerophosphate (PGP). Sixth, phosphatidylglycerophosphatase and protein-tyrosine phosphatase dephosphorylates PGP to form phosphatidylglycerol (PG). Last, cardiolipin synthase catalyzes the synthesis of cardiolipin by transferring a phosphatidyl group from a second CDP-diacylglycerol to PG. It requires a divalent metal cation cofactor.

References:
PMID 16678169, PMID 21173190, PMID 22409430, PMID 16460752, PMID 24549054, PMID 7772607, PMID 14702039, PMID 17974005